One subsystem of Carnobacterium_maltaromaticum_S39_bc39_testmultiplegenomes (TheMEMOLab/SalmonMicrobialGenomeAtlas_SMGA), a genome-scale metabolic model of Carnobacterium maltaromaticum: 6 reactions and 15 genes.

reaction | equation | compartment | EC | gene rule | PMID
D-alanine transaminase | 2-Oxoglutarate + D-alanine <=> D-Glutamate + Pyruvate | cytosol | 2.6.1.21 | Carnobacterium_maltaromaticum_S39_bc39__testmultiplegenomes.RAST.CDS.1653 or Carnobacterium_maltaromaticum_S39_bc39__testmultiplegenomes.RAST.CDS.1654 or Carnobacterium_maltaromaticum_S39_bc39__testmultiplegenomes.RAST.CDS.1652 | -
glutamate racemase | D-Glutamate <=> L-glutamate | cytosol | 5.1.1.3 | Carnobacterium_maltaromaticum_S39_bc39__testmultiplegenomes.RAST.CDS.3072 | -
Glutamine Synthetase | ATP + L-glutamate + Ammonium => ADP + L-glutamine + H+ + phosphate | cytosol | 6.3.1.2 | Carnobacterium_maltaromaticum_S39_bc39__testmultiplegenomes.RAST.CDS.2865 | -
glutaminase | L-glutamine + H2O => L-glutamate + Ammonium | cytosol | 1.4.1.13, 1.4.7.1, 3.5.1.2 | (Carnobacterium_maltaromaticum_S39_bc39__testmultiplegenomes.RAST.CDS.2498 or Carnobacterium_maltaromaticum_S39_bc39__testmultiplegenomes.RAST.CDS.2499) or Carnobacterium_maltaromaticum_S39_bc39__testmultiplegenomes.RAST.CDS.2500 | -
Glutamate Decarboxylase | L-glutamate + H+ => 4-Aminobutanoate + CO2 | cytosol | 4.1.1.15 | Carnobacterium_maltaromaticum_S39_bc39__testmultiplegenomes.RAST.CDS.654 or Carnobacterium_maltaromaticum_S39_bc39__testmultiplegenomes.RAST.CDS.129 or Carnobacterium_maltaromaticum_S39_bc39__testmultiplegenomes.RAST.CDS.128 or Carnobacterium_maltaromaticum_S39_bc39__testmultiplegenomes.RAST.CDS.1097 or Carnobacterium_maltaromaticum_S39_bc39__testmultiplegenomes.RAST.CDS.653 | -
glutamate dehydrogenase (NADP) | L-glutamate + H2O + NADP+ <=> 2-Oxoglutarate + H+ + NADPH + Ammonium | cytosol | 1.4.1.13, 1.4.1.3, 1.4.1.4 | Carnobacterium_maltaromaticum_S39_bc39__testmultiplegenomes.RAST.CDS.1995 or Carnobacterium_maltaromaticum_S39_bc39__testmultiplegenomes.RAST.CDS.1996 | -

Subsystem: Glutamate metabolism